One subsystem of Path2Models BMID000000141049, a genome-scale metabolic model of Shewanella pealeana (strain ATCC 700345 / ANG-SQ1): 45 reactions and 52 genes.
The model assigns no subsystems; reactions are grouped by the KEGG pathway of their KEGG reaction, so a group may be only a fragment of its pathway. Arrows are two-way because the pipeline did not curate directions.

reaction | equation | compartment | EC | gene rule | PMID
ATP:L-aspartate 4-phosphotransferase | ATP + L-aspartate(1-) ⇌ 4-phosphonato-L-aspartic acid(2-) + ADP | intracellular | 2.7.2.4 | Spea_0561 or Spea_0735 or Spea_1066 or MetaCyc_GHG5_775_MONOMER | -
L-Aspartate-4-semialdehyde:NADP+ oxidoreductase (phosphorylating) | H(+) + 4-phosphonato-L-aspartic acid(2-) + NADPH ⇌ L-aspartate 4-semialdehyde + NADP(+) + phosphate | intracellular | 1.2.1.11 | Spea_1613 or MetaCyc_GHG5_1698_MONOMER | -
L-Homoserine:NAD+ oxidoreductase | H(+) + NADH(2-) + L-aspartate 4-semialdehyde ⇌ L-homoserine zwitterion + NAD(+) | intracellular | 1.1.1.3 | Spea_0561 or Spea_1066 | -
L-homoserine:NADP+ oxidoreductase | H(+) + L-aspartate 4-semialdehyde + NADPH ⇌ L-homoserine zwitterion + NADP(+) | intracellular | 1.1.1.3 | Spea_0561 or Spea_1066 or MetaCyc_GHG5_600_MONOMER or MetaCyc_GHG5_1107_MONOMER | -
Succinyl-CoA:L-homoserine O-succinyltransferase | CoA + O-succinyl-L-homoserinate(1-) ⇌ L-homoserine zwitterion + succinyl-CoA(5-) | intracellular | 2.3.1.46 | Spea_2784 | -
Methylthioadenosine methylthioribohydrolase | adenine + 5-S-methyl-5-thio-alpha-D-ribofuranose ⇌ 5'-S-methyl-5'-thioadenosine + H2O | intracellular | 3.2.2.16, 3.2.2.9 | Spea_1001 or Spea_1564 or Spea_3850 | -
S-adenosylmethioninamine:putrescine 3-aminopropyltransferase | H(+) + spermidine(3+) + 5'-S-methyl-5'-thioadenosine ⇌ putrescine + S-adenosylmethioninaminium | intracellular | 2.5.1.16 | Spea_3480 or MetaCyc_GHG5_3644_MONOMER | -
S-adenosyl-L-methionine carboxy-lyase [(5-deoxy-5-adenosyl)(3-aminopropyl)methylsulfonium-forming] | H(+) + S-adenosyl-L-methionine ⇌ CO(2) + S-adenosylmethioninaminium | intracellular | 4.1.1.50 | Spea_2479 or MetaCyc_GHG5_2606_MONOMER | -
S-adenosylmethioninamine:spermidine 3-aminopropyltransferase | H(+) + 5'-S-methyl-5'-thioadenosine + spermine(4+) ⇌ spermidine(3+) + S-adenosylmethioninaminium | intracellular | 2.5.1.16, 2.5.1.22 | Spea_3480 or MetaCyc_GHG5_785_MONOMER | -
L-cystathionine L-homocysteine-lyase (deaminating; pyruvate-forming) | H2O + L-cystathionine dizwitterion ⇌ homocysteine zwitterion + NH4(+) + pyruvate | intracellular | 4.4.1.8 | Spea_2520 or MetaCyc_GHG5_2647_MONOMER | -
5-Methyltetrahydrofolate:L-homocysteine S-methyltransferase | L-methionine zwitterion + (6S)-5,6,7,8-tetrahydrofolate ⇌ homocysteine zwitterion + 5-methyltetrahydrofolate(2-) | intracellular | 2.1.1.13, 2.1.1.14 | Spea_3384 or Spea_3202 or MetaCyc_GHG5_3548_MONOMER | -
5-Methyltetrahydropteroyltri-L-glutamate:L-homocysteine S-methyltransferase | homocysteine zwitterion + 5-methyltetrahydropteroyltri-L-glutamate(4-) ⇌ tetrahydropteroyltri-L-glutamate(4-) + L-methionine zwitterion | intracellular | 2.1.1.14 | Spea_3202 or Spea_3384 or MetaCyc_GHG5_3366_MONOMER | -
R07396 | 4-methylthio-2-oxobutanoate + L-glutamate ⇌ 2-oxoglutarate + L-methionine zwitterion | intracellular | 2.6.1.2, 2.6.1.42, 2.6.1.5, 2.6.1.57, 2.6.1.6, 2.6.1.73 | Spea_2228 | -
L-cysteate:2-oxoglutarate aminotransferase | 2-oxoglutarate + L-cysteate(1-) ⇌ 3-sulfonatopyruvate(2-) + L-glutamate | intracellular | 2.6.1.1 | Spea_2070 or MetaCyc_GHG5_2166_MONOMER or MetaCyc_GHG5_2332_MONOMER | -
3-sulfino-L-alanine:2-oxoglutarate aminotransferase | 2-oxoglutarate + 3-sulfino-L-alanine ⇌ 3-sulfinyl-pyruvate + L-glutamate | intracellular | 2.6.1.-, 2.6.1.1 | Spea_2070 | -
L-Cysteine:2-oxoglutarate aminotransferase | 2-oxoglutarate + L-cysteine zwitterion ⇌ 3-mercaptopyruvate + L-glutamate | intracellular | 2.6.1.1, 2.6.1.3 | Spea_2070 | -
L-cysteine:2-oxoglutarate aminotransferase | 2-oxoglutarate + L-cysteine zwitterion ⇌ 3-mercaptopyruvate + glutamate(1-) | intracellular | 2.6.1.1 | Spea_2070 | -
ATP:L-methionine S-adenosyltransferase | H2O + ATP + L-methionine zwitterion ⇌ diphosphate(3-) + S-adenosyl-L-methionine + phosphate | intracellular | 2.5.1.6 | Spea_0787 or MetaCyc_GHG5_827_MONOMER | -
S-Adenosyl-L-methionine:DNA (cytosine-5-)-methyltransferase | H(+) + a DNA 5-methylcytosine + S-adenosyl-L-homocysteine ⇌ DNA-Cytosines + S-adenosyl-L-methionine | intracellular | 2.1.1.37 | Spea_1270 or MetaCyc_GHG5_1327_MONOMER | -
S-Adenosyl-L-methionine:L-homocysteine S-methyltransferase | H(+) + S-adenosyl-L-homocysteine + L-methionine zwitterion ⇌ homocysteine zwitterion + S-adenosyl-L-methionine | intracellular | 2.1.1.-, 2.1.1.10 | Spea_3202 or Spea_3384 or MetaCyc_GHG5_3366_MONOMER | -
S-Adenosyl-L-homocysteine hydrolase | S-adenosyl-L-homocysteine + H2O ⇌ homocysteine zwitterion + adenosine | intracellular | 3.3.1.1 | Spea_3401 or MetaCyc_GHG5_3565_MONOMER | -
S-(5-deoxy-D-ribos-5-yl)-L-homocysteine homocysteine-lyase [(4S)-4,5-dihydroxypentan-2,3-dione-forming] | homocysteine zwitterion + (S)-4,5-dihydroxypentane-2,3-dione ⇌ S-(5-deoxy-D-ribos-5-yl)-L-homocysteine zwitterion | intracellular | 4.4.1.21 | Spea_3104 or MetaCyc_GHG5_3249_MONOMER | -
S-Adenosyl-L-homocysteine homocysteinylribohydrolase | adenine + S-(5-deoxy-D-ribos-5-yl)-L-homocysteine zwitterion ⇌ S-adenosyl-L-homocysteine + H2O | intracellular | 3.2.2.9 | Spea_1001 or Spea_1564 or Spea_3850 or MetaCyc_GHG5_1042_MONOMER | -
O4-succinyl-L-homoserine:hydrogen sulfide S-(3-amino-3-carboxypropyl)transferase | O-succinyl-L-homoserinate(1-) + hydrogen sulfide ⇌ homocysteine zwitterion + succinate(2-) | intracellular | 2.5.1.-, 2.5.1.48, 4.2.99.9 | Spea_0560 | -
O-acetyl-L-homoserine acetate-lyase (L-homocysteine forming) | H(+) + thioredoxin + trioxidosulfanidosulfate(1-) + O-acetyl-L-homoserine zwitterion ⇌ homocysteine zwitterion + thioredoxin disulfide + acetate + HSO(3)(-) | intracellular | 2.5.1.49 | Spea_0560 | -
O3-acetyl-L-serine:hydrogen-sulfide 2-amino-2-carboxyethyltransferase | acetate + L-cysteine zwitterion ⇌ O-acetyl-L-serine zwitterion + hydrogen sulfide | intracellular | 2.5.1.47, 2.5.1.49, 2.5.1.65, 4.2.99.8 | Spea_1682 or Spea_2347 or Spea_3653 or MetaCyc_GHG5_1767_MONOMER or MetaCyc_GHG5_3822_MONOMER | -
acetyl-CoA:L-serine O-acetyltransferase | CoA + O-acetyl-L-serine zwitterion ⇌ acetyl-CoA(4-) + L-serine | intracellular | 2.3.1.30 | Spea_1486 or MetaCyc_GHG5_1571_MONOMER | -
L-Serine hydro-lyase | 2-aminoacrylic acid + H2O ⇌ L-serine | intracellular | 4.3.1.17 | Spea_0772 or Spea_1538 | -
L-serine hydro-lyase (adding homocysteine; L-cystathionine-forming) | H2O + L-cystathionine dizwitterion ⇌ homocysteine zwitterion + L-serine | intracellular | 4.2.1.22 | MetaCyc_GHG5_1767_MONOMER or MetaCyc_GHG5_3822_MONOMER | -
Trimethylaminoacetate:L-homosysteine S-methyltransferase | homocysteine zwitterion + betaine ⇌ N,N-dimethylglycine zwitterion + L-methionine zwitterion | intracellular | 2.1.1.5 | Spea_3202 or Spea_3384 | -
L-methionine methanethiol-lyase (deaminating;2-oxobutanoate-forming) | H2O + L-methionine zwitterion ⇌ NH4(+) + 2-oxobutanoate + methanethiol | intracellular | 4.4.1.11 | Spea_2664 | -
O-Succinyl-L-homoserine succinate-lyase (deaminating; 2-oxobutanoate-forming) | H(+) + H2O + O-succinyl-L-homoserinate(1-) ⇌ 2 H(+) + NH4(+) + 2-oxobutanoate + succinate(2-) | intracellular | 2.5.1.48, 4.2.99.9 | Spea_0560 or MetaCyc_GHG5_599_MONOMER or MetaCyc_GHG5_2804_MONOMER | -
L-cystathionine cysteine-lyase (deaminating; 2-oxobutanoate-forming) | H2O + L-cystathionine dizwitterion ⇌ NH4(+) + 2-oxobutanoate + L-cysteine zwitterion | intracellular | 4.4.1.1 | MetaCyc_GHG5_1767_MONOMER | -
L-Cysteine hydrogen-sulfide-lyase (deaminating; pyruvate-forming) | H2O + L-cysteine zwitterion ⇌ H(+) + NH4(+) + pyruvate + hydrogen sulfide | intracellular | 4.1.99.1, 4.4.1.1, 4.4.1.8 | Spea_2520 | -
D-cysteine sulfide-lyase (deaminating; pyruvate-forming) | H2O + D-cysteine zwitterion ⇌ H(+) + NH4(+) + pyruvate + hydrogen sulfide | intracellular | 4.4.1.15 | Spea_4164 | -
O-acetyl-L-homoserine:hydrogen sulfide S-(3-amino-3-carboxypropyl)transferase | O-acetyl-L-homoserine zwitterion + hydrogen sulfide ⇌ homocysteine zwitterion + acetate | intracellular | 2.5.1.49, 4.2.99.10, 4.2.99.8 | Spea_0560 | -
O-Acetyl-L-homoserine succinate-lyase (adding cysteine) | H(+) + acetate + L-cystathionine dizwitterion ⇌ L-cysteine zwitterion + O-acetyl-L-homoserine zwitterion | intracellular | 2.5.1.48, 2.5.1.49, 4.2.99.9 | Spea_0560 | -
O-Succinyl-L-homoserine succinate-lyase (adding cysteine) | H(+) + succinate(2-) + L-cystathionine dizwitterion ⇌ L-cysteine zwitterion + O-succinyl-L-homoserinate(1-) | intracellular | 2.5.1.48, 4.2.99.9 | Spea_0560 or MetaCyc_GHG5_599_MONOMER or MetaCyc_GHG5_2804_MONOMER | -
O3-Acetyl-L-serine acetate-lyase (adding hydrogen sulfide) | H(+) + S-sulfo-L-cysteine + acetate ⇌ trioxidosulfanidosulfate(1-) + O-acetyl-L-serine zwitterion | intracellular | 2.5.1.47, 2.5.1.48 | MetaCyc_GHG5_1767_MONOMER or MetaCyc_GHG5_3822_MONOMER | -
L-Cystine L-Cysteine-lyase (deaminating) | H2O + L-cystine zwitterion ⇌ NH4(+) + pyruvate + 3-disulfanyl-L-alanine zwitterion | intracellular | 4.4.1.1, 4.4.1.8 | Spea_2520 | -
L-Methionine:oxygen oxidoreductase (deaminating) | H2O + dioxygen + L-methionine zwitterion ⇌ NH4(+) + hydrogen peroxide + 4-methylthio-2-oxobutanoate | intracellular | 1.4.3.2 | Spea_2228 | -
1,2-dihydroxy-5-(methylthio)pent-1-en-3-one:oxygen oxidoreductase (formate-forming) | H(+) + 4-methylthio-2-oxobutanoate + formate ⇌ dioxygen + 1,2-dihydroxy-3-keto-5-methylthiopentene | intracellular | 1.13.11.54 | - | -
2-hydroxy-5-(methylthio)-3-oxopent-1-enyl phosphate phosphohydrolase | H2O + 5-(methylsulfanyl)-2,3-dioxopentyl phosphate(2-) ⇌ H(+) + 1,2-dihydroxy-3-keto-5-methylthiopentene + phosphate | intracellular | 3.1.3.77, 3.1.3.87 | Spea_4180 or MetaCyc_GHG5_4354_MONOMER | -
S-methyl-5-thio-D-ribulose-1-phosphate hydro-lyase | H2O + 5-(methylsulfanyl)-2,3-dioxopentyl phosphate(2-) ⇌ S-methyl-5-thio-D-ribulose 1-phosphate(2-) | intracellular | 4.2.1.109 | MetaCyc_GHG5_4354_MONOMER | -
5-Methylthio-5-deoxy-D-ribose-1-phosphate ketol-isomerase | S-methyl-5-thio-alpha-D-ribose 1-phosphate(2-) ⇌ S-methyl-5-thio-D-ribulose 1-phosphate(2-) | intracellular | 5.3.1.23 | - | -

Genes: Spea_0561, Spea_0735, Spea_1066, MetaCyc_GHG5_775_MONOMER, Spea_1613, MetaCyc_GHG5_1698_MONOMER, MetaCyc_GHG5_600_MONOMER, MetaCyc_GHG5_1107_MONOMER, Spea_2228, Spea_1001, Spea_1564, Spea_3850, Spea_3480, MetaCyc_GHG5_3644_MONOMER, Spea_2479, MetaCyc_GHG5_2606_MONOMER, Spea_3384, Spea_3202, MetaCyc_GHG5_3548_MONOMER, Spea_2520, MetaCyc_GHG5_2647_MONOMER, MetaCyc_GHG5_3366_MONOMER, Spea_0787, MetaCyc_GHG5_827_MONOMER, Spea_3401, MetaCyc_GHG5_3565_MONOMER, Spea_1270, MetaCyc_GHG5_1327_MONOMER, Spea_3104, MetaCyc_GHG5_3249_MONOMER, MetaCyc_GHG5_1042_MONOMER, Spea_0560, Spea_2664, Spea_4180, MetaCyc_GHG5_4354_MONOMER, Spea_1682, Spea_2347, Spea_3653, MetaCyc_GHG5_1767_MONOMER, MetaCyc_GHG5_3822_MONOMER, Spea_1486, MetaCyc_GHG5_1571_MONOMER, Spea_0772, Spea_1538, Spea_2070, MetaCyc_GHG5_2166_MONOMER, MetaCyc_GHG5_2332_MONOMER, Spea_4164, Spea_2784, MetaCyc_GHG5_599_MONOMER, MetaCyc_GHG5_2804_MONOMER, MetaCyc_GHG5_785_MONOMER

Subsystem: Cysteine and methionine metabolism